2032625.0 (lanl/friendlyNets), a genome-scale metabolic model of Halomonas salipaludis: subsystems with one or two reactions
The model file names no subsystems; reactions are grouped by the subsystem or pathway that their identifiers have in BiGG, VMH, KEGG or MetaCyc, so a group may be only a fragment of its pathway.

Biosynthesis of siderophore group nonribosomal peptides
1. Isochorismate pyruvate-hydrolase, EC 3.3.2.1
   H2O + Isochorismate -> Pyruvate + 2,3-Dihydroxy-2,3-dihydrobenzoate  (cytosol)
   Genes: WP_095619600.1 or WP_217987752.1 or WP_095621342.1

Starch and sucrose metabolism
1. Maltodextrin glucosidase (maltotriose), EC 2.4.1.8, 3.2.1.20
   H2O + Amylotriose <-> D-Glucose + Maltose  (cytosol)
   Genes: WP_095619826.1
2. maltose glucohydrolase, EC 3.2.1.20
   Maltose + H2O -> 2 D-Glucose  (cytosol)
   Genes: WP_095619826.1

S-adenosyl-L-methionine cycle I
1. S-ribosylhomocysteine lyase, EC 4.4.1.21
   S-Ribosylhomocysteine -> Homocysteine + 4-5-dihydroxy-2-3-pentanedione  (cytosol)
   Genes: WP_095619082.1

glycerol-3-phosphate to cytochrome bo oxidase electron transfer
1. sn-glycerol 3-phosphate:ubiquinone-8 oxidoreductase, EC 1.1.5.3, 1.1.99.5
   Glycerol-3-phosphate + Ubiquinone-8 -> Glycerone-phosphate + Ubiquinol-8  (cytosol)
   Genes: WP_217987753.1 or WP_095623564.1
2. anaerobic glycerol-3-phosphate dehydrogenase, EC 1.1.5.3, 1.1.99.5
   Glycerol-3-phosphate + 2-Demethylmenaquinone 8 -> Glycerone-phosphate + 2-Demethylmenaquinol 8  (cytosol)
   Genes: WP_217987753.1 or WP_095623564.1

superpathway of (Kdo)2-lipid A biosynthesis
1. D-arabinose-5-phosphate aldose-ketose-isomerase, EC 5.3.1.13
   D-Arabinose5-phosphate <-> D-Ribulose5-phosphate  (cytosol)
   Genes: WP_095622064.1

(aminomethyl)phosphonate degradation
1. diphosphate phosphohydrolase, EC 3.6.1.1
   H2O + PPi -> 2 Phosphate + H+  (cytosol)
   Genes: WP_095622873.1

2-deoxy-D-glucose 6-phosphate degradation
1. 2-deoxy-D-gluconate 3-dehydrogenase, EC 1.1.1.125
   2-Deoxy-D-gluconate + NAD <-> 3-Dehydro-2-deoxy-D-gluconate + NADH + H+  (cytosol)
   Genes: WP_095619835.1

sporopollenin precursors biosynthesis
1. lauroyl-CoA hydrolase, EC 3.1.2.2
   Lauroyl-CoA + H2O -> CoA + H+ + ddca  (cytosol)
   Genes: WP_095621627.1

poly(ribitol phosphate) wall teichoic acid biosynthesis I (B. subtilis)
1. UDP-N-acetyl-D-mannosamine:N-acetyl-beta-D-glucosaminyldiphosphoundecaprenol beta-1,4-N-acetylmannosaminyltransferase, EC 2.4.1.187
   UDP-N-acetyl-D-mannosamine + Undecaprenyl diphospho N-acetyl-glucosamine <-> N-Acetyl-beta-D-mannosaminyl-1,4-N-acetyl-D- glucosaminyldiphosphoundecaprenol + UDP  (cytosol)
   Genes: WP_176475696.1

Cyanoamino acid metabolism
1. (5-Glutamyl)-peptide:amino-acid 5-glutamyltransferase, EC 2.3.2.2
   L-3-Cyanoalanine + L-Glutamate <-> gamma-Glutamyl-beta-cyanoalanine + H2O  (cytosol)
   Genes: WP_095621479.1 or WP_095619407.1 or WP_095619035.1 or WP_095622196.1

mixed acid fermentation
1. Formate-hydrogen lyase
   Formate + H+ -> CO2 + H2  (cytosol)
   Genes: WP_095623058.1

L-lysine biosynthesis I
1. L-Aspartate-4-semialdehyde hydro-lyase (adding pyruvate and cyclizing), EC 4.2.1.52
   L-Aspartate4-semialdehyde + Pyruvate -> Dihydrodipicolinate + 2 H2O + H+  (cytosol)
   Genes: WP_095621643.1

catechol degradation to beta-ketoadipate
1. 2,5-Dihydro-5-oxofuran-2-acetate lyase (decyclizing), EC 5.5.1.1
   Muconolactone <-> cis,cis-Muconate + H+  (cytosol)
   Genes: WP_095622579.1 or WP_095619445.1
2. 5-oxo-2,5-dihydrofuran-2-acetate delta3-delat2-isomerase, EC 5.3.3.4
   Muconolactone <-> 3-oxoadipate-enol-lactone  (cytosol)
   Genes: WP_095622578.1

superpathway of phospholipid biosynthesis I (bacteria)
1. acyl-CoA:sn-glycerol-3-phosphate 1-O-acyltransferase, EC 2.3.1.15
   Glycerol-3-phosphate + strcoa -> CoA + 1-octadecanoyl-sn-glycerol 3-phosphate  (cytosol)
   Genes: WP_095621661.1

superoxide radicals degradation
1. Superoxide:superoxide oxidoreductase, EC 1.15.1.1
   O2 + H2O2 -> 2 O2- + 2 H+  (cytosol)
   Genes: WP_176475738.1 or WP_095619296.1 or WP_095622512.1

choline-O-sulfate degradation
1. Choline sulfate sulfohydrolase, EC 3.1.6.6
   Choline sulfate + H2O -> Sulfate + H+ + Choline  (cytosol)
   Genes: WP_095619925.1

TCA cycle VII (acetate-producers)
1. FAD-dependent malate dehydrogenase, EC 1.1.5.4, 1.1.99.16
   L-Malate + Ubiquinone-8 -> Oxaloacetate + Ubiquinol-8  (cytosol)
   Genes: WP_095621048.1

Butirosin and neomycin biosynthesis
1. FMNH2:NADP+ oxidoreductase, EC 1.5.1.-, 1.5.1.29, 1.5.1.38
   NADPH + FMN + 2 H+ -> FMNH2 + NADP  (cytosol)
   Genes: WP_095620132.1

Aminoacyl-tRNA biosynthesis
1. L-Proline:tRNA(Pro) ligase (AMP-forming), EC 6.1.1.15
   tRNA(Pro) + ATP + L-Proline -> L-Prolyl-tRNA(Pro) + PPi + AMP + 2 H+  (cytosol)
   Genes: WP_095622185.1

Chloroalkane and chloroalkene degradation
1. Formaldehyde:NAD+ oxidoreductase, EC 1.2.1.46
   H2O + NAD + Formaldehyde <-> NADH + Formate + 2 H+  (cytosol)
   Genes: WP_095623275.1

rubber biosynthesis
1. Farnesyl diphosphate:Isopentenyl diphosphate farnesyl cistransferase, EC 2.5.1.-
   Isopentenyldiphosphate + Farnesyldiphosphate -> trans,trans,cis-Geranylgeranyl diphosphate + PPi + H+  (cytosol)
   Genes: WP_229359070.1

Lipid A-core biosynthesis (E. coli K-12)
1. heptosyltransferase I (LPS core synthesis), EC 2.4.-.-
   kdo2-lipid a + 3 H+ + ADP-L-glycero-D-manno-heptose -> ADP + heptosyl-kdo2-lipidA  (cytosol)
2. heptosyltransferase II (LPS core synthesis), EC 2.-.-.-
   ADP-L-glycero-D-manno-heptose + heptosyl-kdo2-lipidA <-> heptosyl-heptosyl-kdo2-lipidA + ADP  (cytosol)
   Genes: WP_095620556.1 or WP_095620553.1 or WP_095620550.1

glycerol degradation V
1. Phosphoenolpyruvate:glycerone phosphotransferase, EC 2.7.1.121
   Glycerone + Phosphoenolpyruvate <-> Pyruvate + Glycerone-phosphate  (cytosol)
   Genes: WP_095619857.1 or WP_095619755.1

formaldehyde oxidation II (glutathione-dependent)
1. S-(hydroxymethyl)glutathione:NADP+ oxidoreductase, EC 1.1.1.284
   NADP + S-(Hydroxymethyl)glutathione <-> NADPH + H+ + S-Formylglutathione  (cytosol)
   Genes: WP_141246984.1 or WP_176475809.1 or WP_095622419.1

ATP biosynthesis
1. F(1)-ATPase, EC 3.6.3.14, 7.1.2.2
   ADP [cytosol] + Phosphate [cytosol] + 4 H+ [extracellular space] <-> H2O [cytosol] + ATP [cytosol] + 3 H+ [cytosol]
   Genes: WP_095620518.1 or (WP_095620516.1 and WP_095620513.1 and WP_095620514.1 and WP_095620512.1 and WP_095620515.1) or WP_095620517.1 or WP_010625958.1
2. coupling factors (F0, F1 and CF1), EC 3.6.3.14, 7.1.2.2
   ADP [cytosol] + Phosphate [cytosol] + 4 H+ [extracellular space] -> H2O [cytosol] + ATP [cytosol] + 3 H+ [cytosol]

Geraniol degradation
1. 3-hydroxy-3-(4-methylpent-3-en-1-yl)glutaryl-CoA acetate-lyase (7-methyl-3-oxooct-6-enoyl-CoA-forming), EC 4.1.3.26, 4.1.3.4
   3-Hydroxy-3-(4-methylpent-3-en-1-yl)glutaryl-CoA <-> 7-Methyl-3-oxo-6-octenoyl-CoA + Acetate  (cytosol)
   Genes: WP_095618878.1

D-Alanine metabolism
1. alanine racemase, EC 5.1.1.1
   L-Alanine <-> D-Alanine  (cytosol)
   Genes: WP_095621113.1
2. D-AlanineD-Alanine ligase (ADP-forming), EC 6.3.2.4
   ATP + 2 D-Alanine -> ADP + Phosphate + H+ + Ala-Ala  (cytosol)
   Genes: WP_095622097.1

L-carnitine degradation II
1. Carnitine:NAD+ 3-oxidoreductase, EC 1.1.1.108
   NAD + Carnitine <-> 3-Dehydrocarnitine + NADH + H+  (cytosol)
   Genes: WP_095623162.1

aerobic respiration I (cytochrome c)
1. dihydronicotinamide adenine dinucleotide-coenzyme Q reductase, EC 1.6.5.2, 1.6.5.3, 1.6.5.9
   NADH + H+ + Ubiquinone-8 -> NAD + Ubiquinol-8  (cytosol)
   Genes: WP_095621822.1 or WP_095620845.1 or WP_095620020.1 or WP_095621574.1 or WP_095622286.1
2. fumarate reductase complex (i.e. FRD, involved in anaerobic respiration, repressed in aerobic respiration), EC 1.3.5.1, 1.3.99.1
   Succinate + Ubiquinone-8 <-> Fumarate + Ubiquinol-8  (cytosol)
   Genes: (WP_089657670.1 and WP_198034486.1) or WP_095619770.1 or WP_095619771.1

Biosynthesis of unsaturated fatty acids
1. Stearoyl-CoA hydrolase, EC 3.1.2.2
   H2O + strcoa -> CoA + H+ + ocdca  (cytosol)
   Genes: WP_095621627.1

Synthesis and degradation of ketone bodies
1. (R)-3-Hydroxybutanoate:NAD+ oxidoreductase, EC 1.1.1.30
   (R)-3-Hydroxybutanoate + NAD <-> NADH + H+ + Acetoacetate  (cytosol)
   Genes: WP_095622321.1
2. (S)-3-hydroxy-3-methylglutaryl-CoA acetoacetate-lyase (acetyl-CoA-forming), EC 4.1.3.4
   HMG-CoA <-> Acetyl-CoA + Acetoacetate  (cytosol)
   Genes: WP_095618878.1

phenylmercury acetate degradation
1. Hg:NADP+ oxidoreductase, EC 1.16.1.1
   Hg + NADP <-> NADPH + H+ + Hg2+  (cytosol)
   Genes: WP_095622754.1

Selenocompound metabolism
1. ATP:selenide, water phosphotransferase, EC 2.7.9.3
   Selenide + H2O + ATP -> Selenophosphate + Phosphate + AMP + 2 H+  (cytosol)
   Genes: WP_095623404.1 or WP_095619994.1

Phenylpropanoid biosynthesis
1. Ferulate:CoA ligase (AMP-forming), EC 6.2.1.12, 6.2.1.34
   Ferulate + ATP + CoA -> Feruloyl-CoA + PPi + AMP + H+  (cytosol)
   Genes: WP_095622621.1

pyruvate to cytochrome bo oxidase electron transfer
1. pyruvic (cytochrome b1) dehydrogenase, EC 1.2.2.2, 1.2.5.1
   H2O + Pyruvate + Ubiquinone-8 -> CO2 + Acetate + Ubiquinol-8  (cytosol)
   Genes: WP_095623053.1

long-chain fatty acid activation
1. acyl-coenzyme A ligase, EC 6.2.1.3
   ATP + CoA + ocdca -> PPi + AMP + H+ + strcoa  (cytosol)
   Genes: WP_095623051.1 or WP_095621258.1 or WP_095623078.1 or WP_095621649.1 or WP_095619638.1 or WP_095620117.1
2. acyl-coenzyme A ligase, EC 6.2.1.3
   ATP + CoA + Myristic acid -> PPi + AMP + H+ + Myristoyl-CoA  (cytosol)
   Genes: WP_095623051.1 or WP_095621258.1 or WP_095623078.1 or WP_095621649.1 or WP_095619638.1 or WP_095620117.1

Carbon fixation pathways in prokaryotes
1. Succinate:(acceptor) oxidoreductase, EC 1.3.99.1
   Fumarate + FADH2 -> FAD + Succinate + H+  (cytosol)
   Genes: WP_089657670.1 or WP_198034486.1

ketogluconate metabolism
1. 5-dehydro-D-gluconate:NADP+ 2-oxidoreductase, EC 1.1.1.-, 1.1.1.215
   2,5-diketo-D-gluconate + NADPH + H+ <-> NADP + 5-Dehydrogluconate  (cytosol)
   Genes: WP_095620294.1

Caprolactam degradation
1. epsilon-Caprolactone lactonohydrolase, EC 3.1.1.-, 3.1.1.17
   2-Oxepanone + H2O <-> 6-Hydroxyhexanoate + H+  (cytosol)
   Genes: WP_095623602.1

Styrene degradation
1. AMID5, EC 3.5.1.4
   Acrylamide + H2O -> Acrylate + NH3  (cytosol)
   Genes: WP_095622991.1 or WP_095622106.1 or WP_095619816.1 or WP_095619123.1

superpathway of histidine, purine, and pyrimidine biosynthesis
1. (S)-dihydroorotate:quinone oxidoreductase, EC 1.3.3.1, 1.3.5.2
   S-Dihydroorotate + Ubiquinone-8 -> Orotate + Ubiquinol-8  (cytosol)
   Genes: WP_095619696.1

9-decynoate biosynthesis
1. acyl-[acyl-carrier-protein] synthetase  (n-C10:0), EC 6.2.1.20
   Decanoate + ATP + ACP -> PPi + AMP + H+ + Decanoyl-ACP  (cytosol)
   Genes: WP_229358966.1 or WP_095619782.1 or WP_016414620.1 or WP_229359068.1

Tryptophan metabolism
1. Indole-3-acetamide amidohydrolase, EC 3.5.1.4
   Indole-3-acetamide + H2O -> Indoleacetate + NH3  (cytosol)
   Genes: WP_095622571.1 or WP_095622991.1 or WP_095622106.1 or WP_095619816.1 or WP_095619123.1
2. rxn02989
   2-Amino-3-carboxymuconate semialdehyde -> H2O + Quinolinate  (cytosol)

pentose phosphate pathway (oxidative branch) I
1. D-glucose-6-phosphate:NADP+ 1-oxidoreductase, EC 1.1.1.363, 1.1.1.49
   NADP + D-glucose-6-phosphate <-> NADPH + H+ + 6-phospho-D-glucono-1-5-lactone  (cytosol)
   Genes: WP_095619777.1

beta-alanine biosynthesis II
1. Propanoate:CoA ligase (AMP-forming), EC 6.2.1.1, 6.2.1.17
   ATP + CoA + Propionate -> PPi + AMP + H+ + Propionyl-CoA  (cytosol)
   Genes: WP_095619138.1

aminopropanol phosphate biosynthesis II
1. L-2-amino-3-oxobutanoate decarboxylation (spontaneous)
   H+ + L-2-Amino-acetoacetate -> CO2 + Aminoacetone  (cytosol)
   Genes: WP_095622332.1

thiamine diphosphate biosynthesis I (E. coli)
1. thiamin phosphate synthase, EC 2.5.1.3
   (2R,5Z)-4-methyl-5-[2-(phosphonatooxy)ethylidene]-2,5-dihydro-1,3-thiazole-2-carboxylate + 2 H+ + 4-Amino-2-methyl-5-diphosphomethylpyrimidine -> CO2 + PPi + Thiamine phosphate  (cytosol)
   Genes: WP_229359018.1

base-degraded thiamine salvage
1. 4-amino-5-aminomethyl-2-methylpyrimidine aminohydrolase, EC 3.5.99.2
   (4-amino-2-methylpyrimidin-5-yl)methanaminium + H2O + H+ <-> NH3 + Toxopyrimidine  (cytosol)
   Genes: WP_095621244.1

thiazole biosynthesis II (aerobic bacteria)
1. thiazole synthase, EC 2.8.1.10
   2 H2O + H+ + (2R,5Z)-4-methyl-5-[2-(phosphonatooxy)ethylidene]-2,5-dihydro-1,3-thiazole-2-carboxylate + C-terminal Gly-Gly residue -> C-terminal Gly-NH-CH(2)-C(O)SH residue + 1-deoxy-D-xylulose5-phosphate + Iminoglycine  (cytosol)
   Genes: WP_095620686.1

bis(guanylyl molybdenum cofactor) biosynthesis
1. rxn41683_c0
   H+ + Molybdopterin + Mo-molybdopterin <-> H2O + bis(molybdenum cofactor)  (cytosol)
   Genes: WP_095619016.1
2. rxn44539_c0, EC 2.7.7.77
   bis(molybdenum cofactor) + 2 GTP <-> bis(guanylyl molybdopterin) cofactor + 2 PPi  (cytosol)
   Genes: WP_095619016.1

cytidylyl molybdenum cofactor biosynthesis
1. molybdenum cofactor cytidylyltransferase, EC 2.7.7.76
   CTP + Mo-molybdopterin <-> MCD + PPi  (cytosol)
   Genes: WP_095621218.1 or WP_229359082.1

prenylated FMNH2 biosynthesis
1. rxn46694_c0, EC 2.5.1.129
   DMAP + FMNH2 <-> 3,3,4,5-tetramethyl-7-[(2S,3S,4R)-2,3,4-trihydroxy-5-(phosphonatooxy)pentyl]-2,3-dihydro-1H,7H-naphtho[1,8-fg]pteridine-9,11(8H,10H)-dione + Phosphate  (cytosol)
   Genes: WP_095622869.1

biotin biosynthesis II
1. L-lysine:8-amino-7-oxononanoate aminotransferase, EC 2.6.1.105
   L-Lysine + 8-Amino-7-oxononanoate <-> Allysine + 7-8-Diaminononanoate  (cytosol)
   Genes: WP_095619502.1

guanylyl molybdenum cofactor biosynthesis
1. MobA, EC 2.7.7.77
   GTP + Mo-molybdopterin <-> MGD + PPi  (cytosol)
   Genes: WP_095619016.1

pyruvate fermentation to acetate and lactate I
1. pyruvate:NAD+ 2-oxidoreductase (CoA-acetylating), EC 1.2.1.-, 1.2.1.M10, 1.2.4.1
   NAD + CoA + Pyruvate -> NADH + CO2 + Acetyl-CoA  (cytosol)
   Genes: WP_095621656.1 or WP_095621657.1

bis(tungstenpterin) cofactor biosynthesis
1. tungstate transport via ABC system (periplasm), EC 7.3.2.g
   tungstate [extracellular space] + H2O [cytosol] + ATP [cytosol] -> tungstate [cytosol] + ADP [cytosol] + Phosphate [cytosol] + H+ [cytosol]
   Genes: WP_095618902.1 or WP_095618903.1 or WP_095618904.1

methylerythritol phosphate pathway I
1. rxn43581_c0, EC 1.17.7.3
   Oxidized-flavodoxins + H2O + 1-Hydroxy-2-methyl-2-butenyl 4-diphosphate <-> Reduced-flavodoxins + 2 H+ + 2-C-methyl-D-erythritol2-4-cyclodiphosphate  (cytosol)
   Genes: WP_095622271.1

Phosphonate and phosphinate metabolism
1. ATP:methylphosphonate 5-triphosphoribosyltransferase, EC 2.7.8.37
   (methyl)phosphonate + ATP -> RPnTP + Adenine  (cytosol)
   Genes: WP_095620468.1 or WP_095620470.1 or WP_095620469.1 or WP_095620465.1
2. RXN0-6733, EC 3.6.1.63
   H2O + RPnTP -> 1-O-(methylphosphinato)-5-O-phosphonato-alpha-D-ribofuranose + PPi + 2 H+  (cytosol)
   Genes: WP_176475752.1

lipoate biosynthesis and incorporation III (Bacillus)
1. octanoyl:GcvH transferase, EC 2.3.1.181
   Gcv-H + Octanoyl-ACP <-> N(6)-octanoyl-L-lysine residue + H+ + ACP  (cytosol)
   Genes: WP_095622856.1

L-lysine degradation VII
1. RXN-8243
   H2O2 + 2-Oxo-6-aminocaproate -> 5-Aminopentanoate + H2O + CO2  (cytosol)

L-histidine degradation V
1. rxn45106_c0, EC 2.6.1.58
   Pyruvate + L-Histidine -> L-Alanine  (cytosol)

superpathway of pentose and pentitol degradation
1. rxn41185_c0, EC 1.2.99.-
   Glycolaldehyde + an oxidized electron carrier -> H+ + Glycolate + A(H2)  (cytosol)